BIOMASS in an organism or community that the file does not name
Subsystem of reduced_model_S15 (LewisLabUCSD/iCHO3K), a genome-scale metabolic model of an organism or community that the file does not name. It holds 6 reactions and 97 genes.

reaction | equation | compartment | EC | gene rule | PMID
ATPM: ATP maintenance | atp c10h12n5o13p3 + h2o => proton + phosphate + adp c10h12n5o10p2 | cytosol | 3.6.1.15, 3.6.1.3, 3.6.1.5 | Entpd8 or Entpd1 or Entpd3 or Ntpcr | -
DNAsyn: Dna-Directed DNA Polymerase | 1.372 atp c10h12n5o13p3 + 0.2935 datp c10h12n5o12p3 + 0.2065 dctp c9h12n3o13p3 + 0.2065 dgtp c10h12n5o13p3 + 0.2935 dttp c10h13n2o14p3 + 1.372 h2o => DNA + 1.372 proton + 1.372 adp c10h12n5o10p2 + 1.372 phosphate + diphosphate | nucleus | - | Rev3l and Pola2 and Polq and Pold1 and Polb and Pold3 and Pole2 and Poli and Pola1 and Pold2 and Rfc5 and Tent4a and LOC103163165 and Polk and Polm and Poln and Polg and Pole3 and Poll and Polh and Pold4 and Pole and Polg2 and Mybbp1a | -
biomass_cho: biomass function of CHO non-producing cell line | 29.8303 atp c10h12n5o13p3 [cytosol] + 29.8303 h2o [cytosol] + 0.0954 DNA [nucleus] + 0.025686 glycogen, structure 2 (glycogenin-1,6-{7[1,4-glc], 4[1,4-glc]}) [cytosol] + 4.8676 Biomass Protein [cytosol] + rna (biomass) [cytosol] + 0.195325 Biomass Lipids [cytosol] => 29.8303 proton [cytosol] + 29.8303 phosphate [cytosol] + 29.8303 adp c10h12n5o10p2 [cytosol] | several | - | - | -
LipidSyn: Lipid synthesis | 0.0146 1-alkyl 2-acylglycerol 3-phosphocholine [cytosol] + 0.167875 chsterol c [cytosol] + 0.010113 cardiolipin [cytosol] + 0.00685 Diacylglycerol [cytosol] + 0.0011 lysophosphatidylethanolamine [cytosol] + 0.0234 phosphatidate(2-) [cytosol] + 0.01535 1-phosphatidyl-1d-myo-inositol(1-) [cytosol] + 0.321388 phosphatidylcholine [cytosol] + 0.151313 phosphatidylethanolamine [cytosol] + 0.0186 phosphatidylglycerol(1-) [extracellular space] + 0.041225 phosphatidylserine [cytosol] + 0.214088 sphingomyelin betaine [cytosol] + 0.0141 triglyceride [cytosol] => Biomass Lipids [cytosol] | several | - | - | -
PROTsyn: Protein synthesis | 0.0625 l-argininium(1+) + 0.0511 l-aspartate(1-) + 1.306 atp c10h12n5o13p3 + 0.0511 l-asparagine + 2.306 h2o + 0.0645 l-glutamine + 0.0645 l-glutamate(1-) + 0.0771 l-alanine + 0.0543625 l-proline + 0.01845 l-methionine + 0.0182375 l-histidine + 0.0656 l-serine + 0.088025 glycine + 0.050425 l-threonine + 0.0202 l-cysteine + 0.038 l-isoleucine + 0.083 l-leucine + 0.0716 l-lysinium(1+) + 0.0337 l-phenylalanine + 0.0083 l-tryptophan + 0.0275125 l-tyrosine + 0.0518 l-valine + 2 gtp c10h12n5o14p3 => amp c10h12n5o7p + 3.306 proton + diphosphate + 2.306 phosphate + 0.306 adp c10h12n5o10p2 + Biomass Protein + 2 gdp c10h12n5o11p2 | cytosol | - | (Eif4g1 or Eif4g2 or Eif4g3) and Eif4e and Eif4ebp1 and Eif4ebp2 and Eif4ebp3 and Eif4e2 and Eif4e3 and Eif4e1b and (Eif4a1 or Eif4a3 or Eif4a2) and Eif3f and Eif4h and Eif4b and Eif3a and Eif3b and Eif3e and Eif3i and Eif3h and Eif3g and Eif3m and Eif3k and Eif3l and (Eef1a1 or Eef1a2) and Eef1b2 and Eef1d and Eef1e1 and Eef1g and Eef2 | -
RNAsyn: RNA synthesis | 0.104535 atp c10h12n5o13p3 + 0.102935 gtp c10h12n5o14p3 + 0.097355 ctp c9h12n3o14p3 + 0.085376 Uridine 5'-triphosphate => 0.3902 diphosphate + rna (biomass) | cytosol | - | LOC100766101 and Polr3b and Polr2b and Polr3e and Polr1a and Papola and Polr2e and Polrmt and Polr2f and Polr2c and LOC100759832 and Polr3g and Papolg and Polr1b and Polr3gl and Polr3f and Polr1e and Polr2d and Polr2k and Polr3a and Polr2h and Tent2 and Polr2g and Polr3d and Polr1c and Polr2l and Polr3c and Polr1d and Papolb and Ripor1 and Polr1h and Tut7 and Tut4 and Tut1 and Polr2a and Pnpt1 and LOC100759490 | -